UTP and CTP de novo biosynthesis in an organism or community that the file does not name
Subsystem of 180_genome (pavan-kumar-s/community_modelling), a genome-scale metabolic model of an organism or community that the file does not name. It holds 17 reactions and 4 genes.

reaction | equation | compartment | EC | gene rule | PMID
rxn00107_c0: ATP:2'-deoxy-5-hydroxymethylcytidine-5'-diphosphate phosphotransferase | ATP + 2'-Deoxy-5-hydroxymethylcytidine-5'-diphosphate ⇌ ADP + 2'-Deoxy-5-hydroxymethylcytidine-5'-triphosphate | cytosol | 2.7.4.6 | - | -
rxn00117_c0: ATP:UDP phosphotransferase | ATP + UDP ⇌ ADP + UTP | cytosol | 2.7.4.6 | - | -
rxn00410_c0: UTP:ammonia ligase(ADP-forming) | NH3 + ATP + UTP → Phosphate + 2 H+ + ADP + CTP | cytosol | 6.3.4.2 | NODE_1_2066264_2067856 | -
rxn00409_c0: ATP:CDP phosphotransferase | ATP + CDP ⇌ ADP + CTP | cytosol | 2.7.4.6 | - | -
rxn00412_c0: UTP:L-glutamine amido-ligase (ADP-forming) | H2O + ATP + L-Glutamine + UTP → Phosphate + 2 H+ + ADP + L-Glutamate + CTP | cytosol | 6.3.4.2 | NODE_1_2066264_2067856 | -
rxn00119_c0: ATP:UMP phosphotransferase | H+ + ATP + UMP ⇌ ADP + UDP | cytosol | 2.7.4.22, 2.7.4.14, 2.7.4.5 | NODE_1_389842_390537 | -
rxn00237_c0: ATP:GDP phosphotransferase | ATP + GDP ⇌ ADP + GTP | cytosol | 2.7.4.6 | - | -
rxn00238_c0: ATP:nucleoside-diphosphate phosphotransferase | ATP + NDP ⇌ ADP + NTP | cytosol | 2.7.4.6 | - | -
rxn00364_c0: ATP:CMP phosphotransferase | H+ + ATP + CMP → ADP + CDP | cytosol | 2.7.4.14, 2.7.4.25 | NODE_1_1490711_1490139 or NODE_1_934455_933877 or NODE_1_389842_390537 | -
rxn00515_c0: ATP:IDP phosphotransferase | ATP + IDP ⇌ ADP + ITP | cytosol | 2.7.4.6 | - | -
rxn00839_c0: ATP:dADP phosphotransferase | ATP + dADP ⇌ ADP + dATP | cytosol | 2.7.4.6 | - | -
rxn01219_c0: ATP:dCMP phosphotransferase | H+ + ATP + dCMP ⇌ ADP + dCDP | cytosol | 2.7.4.14, 2.7.4.25 | NODE_1_1490711_1490139 or NODE_1_934455_933877 or NODE_1_389842_390537 | -
rxn01673_c0: ATP:dCDP phosphotransferase | ATP + dCDP ⇌ ADP + dCTP | cytosol | 2.7.4.6 | - | -
rxn01353_c0: ATP:dGDP phosphotransferase | ATP + dGDP ⇌ ADP + dGTP | cytosol | 2.7.4.6 | - | -
rxn01512_c0: ATP:dTDP phosphotransferase | ATP + dTDP ⇌ ADP + TTP | cytosol | 2.7.4.6 | - | -
rxn01678_c0: ATP:dUDP phosphotransferase | ATP + dUDP ⇌ ADP + dUTP | cytosol | 2.7.4.6 | - | -
rxn02517_c0: ATP:dIDP phosphotransferase | ATP + dIDP ⇌ ADP + dITP | cytosol | 2.7.4.6 | - | -